One subsystem of E. coli iJR904 (bioasp/meneco-pp), a genome-scale metabolic model of an organism or community that the file does not name: 157 reactions.
The model file names no subsystems; reactions are grouped by the subsystem or pathway that their identifiers have in BiGG, VMH, KEGG or MetaCyc, so a group may be only a fragment of its pathway.

reaction | equation | compartment | EC | gene rule | PMID
3-hydroxycinnamate hydroxylase | 3-hydroxycinnamic acid + H+ + NADH + O2 => 2,3-dihydroxicinnamic acid + H2O + NAD+ | cytosol | 1.14.13.127 | - | -
2,3-dihydroxycinnamate 1,2-dioxygenase | 2,3-dihydroxicinnamic acid + O2 => H+ + 2-hydroxy-6-ketononatrienedioate | cytosol | 1.13.11.16 | - | -
2-hydroxy-6-ketononotrienedioate hydrolase | H2O + 2-hydroxy-6-ketononatrienedioate => H+ + 2-Oxopent-4-enoate + Fumarate | cytosol | 3.7.1.14 | - | -
2-oxopent-4-enoate hydratase | H2O + 2-Oxopent-4-enoate => 4-Hydroxy-2-oxopentanoate | cytosol | 4.2.1.80 | - | -
4-hydroxy-2-oxopentanoate aldolase | 4-Hydroxy-2-oxopentanoate => Pyruvate + Acetaldehyde | cytosol | 4.1.2, 4.1.2.n4, 4.1.3.39 | - | -
Aldehyde dehydrogenase (acetaldehyde, NAD) | Acetaldehyde + H2O + NAD+ => Acetate + 2 H+ + NADH | cytosol | 1.2.1.3, 1.2.1.5 | - | -
2-dehydro-3-deoxy-6-phosphogalactonate aldolase | 2-Dehydro-3-deoxy-D-galactonate 6-phosphate <=> Pyruvate + Glyceraldehyde 3-phosphate | cytosol | 4.1.2.21, 4.1.2.55 | - | -
Methylisocitrate lyase | Methylisocitrate <=> Pyruvate + Succinate | cytosol | 4.1.3.30 | - | -
Propanoyl-CoA: succinate CoA-transferase | Propanoyl-CoA + Succinate => Succinyl-CoA + Propionate (n-C3:0) | cytosol | 2.8.3.1 | - | -
Acetate-CoA ligase (ADP-forming) | ATP C10H12N5O13P3 + CoA + Propionate (n-C3:0) => ADP C10H12N5O10P2 + Propanoyl-CoA + Phosphate | cytosol | 6.2.1.13 | - | -
Phosphate acetyltransferase | Phosphate + Propanoyl-CoA => Propanoyl phosphate + CoA | cytosol | 2.3.1.222, 2.3.1.8 | - | -
Propionate kinase | ADP C10H12N5O10P2 + Propanoyl phosphate <=> ATP C10H12N5O13P3 + Propionate (n-C3:0) | cytosol | 2.7.2.15 | - | -
Methylmalonyl-CoA mutase | Succinyl-CoA => (S)-Methylmalonyl-CoA | cytosol | - | - | -
Methylmalonyl-CoA decarboxylase | H+ + (S)-Methylmalonyl-CoA => CO2 + Propanoyl-CoA | cytosol | 4.1.1.41, 4.1.1.9 | - | -
3-(3-hydroxy-phenyl)propionate hydroxylase | 3-(3-hydroxy-phenyl)propionate + H+ + NADH + O2 => H2O + NAD+ + 3-(2,3-Dihydroxyphenyl)propanoate | cytosol | 1.14.13.127 | - | -
2,3-dihydroxypheylpropionate 1,2-dioxygenase | 3-(2,3-Dihydroxyphenyl)propanoate + O2 => 2-Hydroxy-6-oxonona-2,4-diene-1,9-dioate + H+ | cytosol | 1.13.11.16 | - | -
2-hydroxy-6-ketonona-2,4-dienedioic acid hydrolase | H2O + 2-Hydroxy-6-oxonona-2,4-diene-1,9-dioate => Succinate + H+ + 2-Oxopent-4-enoate | cytosol | 3.7.1.14 | - | -
Arabinose-5-phosphate isomerase | ru5p-D <=> D-Arabinose 5-phosphate | cytosol | 5.3.1.13 | - | -
Alpha-amylase | 1,4-alpha-D-glucan => Maltohexaose | cytosol | - | - | -
Amylomaltase (maltohexaose) | Maltose C12H22O11 + Maltohexaose => glc-D + Maltoheptaose | cytosol | 2.4.1.25 | - | -
Maltodextrin glucosidase (maltoheptaose) | H2O + Maltoheptaose => Maltohexaose + glc-D | cytosol | 3.2.1.20 | - | -
Maltodextrin glucosidase (maltohexaose) | H2O + Maltohexaose => glc-D + Maltopentaose | cytosol | 3.2.1.20 | - | -
Amylomaltase (maltopentaose) | Maltose C12H22O11 + Maltopentaose => Maltohexaose + glc-D | cytosol | 2.4.1.25 | - | -
Maltodextrin phosphorylase (maltohexaose) | Maltohexaose + Phosphate <=> D-Glucose 1-phosphate + Maltopentaose | cytosol | 2.4.1.1 | - | -
Maltodextrin phosphorylase (maltoheptaose) | Maltoheptaose + Phosphate <=> Maltohexaose + D-Glucose 1-phosphate | cytosol | 2.4.1.1 | - | -
Phosphoglucomutase | D-Glucose 1-phosphate <=> D-Glucose 6-phosphate | cytosol | 5.4.2.2, 5.4.2.5, 5.4.2.8 | - | -
Fructoselysine phosphate deglycase | Fructoselysine Phosphate + H2O <=> D-Glucose 6-phosphate + lys-L | cytosol | - | - | -
Alpha,alpha-trehalose-phosphate synthase (UDP-forming) | D-Glucose 6-phosphate + UDPglucose => Alpha,alpha'-Trehalose 6-phosphate + H+ + UDP C9H11N2O12P2 | cytosol | 2.4.1.15 | - | -
Trehalose-6-phosphate hydrolase | H2O + Alpha,alpha'-Trehalose 6-phosphate => D-Glucose 6-phosphate + glc-D | cytosol | 3.2.1.122, 3.2.1.93 | - | -
Trehalose-phosphatase | H2O + Alpha,alpha'-Trehalose 6-phosphate => Phosphate + Trehalose | cytosol | 3.1.3.12 | - | -
Alpha,alpha-trehalase | H2O + Trehalose => 2 glc-D | cytosol | 3.2.1.28 | - | -
Alpha-amylase (periplasm) | 1,4-alpha-D-glucan => Maltohexaose | periplasm | - | - | -
N-acetyl-D-glucosamine 1-phosphatase (periplasm) | N-Acetyl-D-glucosamine 1-phosphate + H2O => Phosphate + N-Acetyl-D-glucosamine | periplasm | 3.1.3.10 | - | -
N-acetylmuramate 6-phosphate hydrolase | N-acetylmuramate 6-phosphate + H2O => lac-D + N-Acetyl-D-glucosamine 6-phosphate | cytosol | 4.2.1.126 | - | -
N-acetylglucosamine-6-phosphate deacetylase | N-Acetyl-D-glucosamine 6-phosphate + H2O => Acetate + D-Glucosamine 6-phosphate | cytosol | 3.5.1.25 | - | -
Glucosamine-6-phosphate deaminase | D-Glucosamine 6-phosphate + H2O => Ammonium + D-Fructose 6-phosphate | cytosol | 3.5.99.6 | - | -
Allulose 6-phosphate epimerase | Allulose 6-phosphate <=> D-Fructose 6-phosphate | cytosol | 5.1.3, 5.1.3.- | - | -
D-fructose 6-phosphate phosphatase | D-Fructose 6-phosphate + H2O => Phosphate + D-Fructose | cytosol | - | - | -
Mannitol-1-phosphate 5-dehydrogenase | D-Mannitol 1-phosphate + NAD+ <=> H+ + D-Fructose 6-phosphate + NADH | cytosol | 1.1.1.17 | - | -
Mannose-6-phosphate isomerase | D-Mannose 6-phosphate <=> D-Fructose 6-phosphate | cytosol | 5.3.1.8 | - | -
Sorbitol-6-phosphate dehydrogenase | NAD+ + D-Sorbitol 6-phosphate <=> H+ + D-Fructose 6-phosphate + NADH | cytosol | 1.1.1.140 | - | -
N-acetylmannosamine 6-phosphate epimerase | N-Acetyl-D-mannosamine 6-phosphate <=> N-Acetyl-D-glucosamine 6-phosphate | cytosol | 5.1.3.9 | - | -
N-Acetylneuraminate lyase | N-Acetylneuraminate => Pyruvate + N-Acetyl-D-mannosamine | cytosol | 4.1.3.3 | - | -
N-acetyl-D-mannosamine kinase | N-Acetyl-D-mannosamine + ATP C10H12N5O13P3 => ADP C10H12N5O10P2 + H+ + N-Acetyl-D-mannosamine 6-phosphate | cytosol | 2.7.1.60 | - | -
Alcohol dehydrogenase (glycerol) | D-Glyceraldehyde + H+ + NADH <=> NAD+ + Glycerol | cytosol | 1.1.1.21, 1.1.1.72 | - | -
Glycerol dehydrogenase | Glycerol + NAD+ => H+ + Dihydroxyacetone + NADH | cytosol | 1.1.1.6 | - | -
Dihydroxyacetone phosphotransferase | Dihydroxyacetone + Phosphoenolpyruvate => Pyruvate + Dihydroxyacetone phosphate | cytosol | 2.7.1.121 | - | -
L-fuculose 1-phosphate aldolase | L-Fuculose 1-phosphate <=> lald-L + Dihydroxyacetone phosphate | cytosol | 4.1.2.17 | - | -
Glycerol-3-phosphate dehydrogenase (NADP) | Glycerol 3-phosphate + NADP+ <=> H+ + NADPH + Dihydroxyacetone phosphate | cytosol | 1.1.1.94 | - | -
Rhamnulose-1-phosphate aldolase | L-Rhamnulose 1-phosphate <=> lald-L + Dihydroxyacetone phosphate | cytosol | 4.1.2.19 | - | -
Lactaldehyde dehydrogenase | H2O + lald-L + NAD+ => 2 H+ + lac-L + NADH | cytosol | 1.2.1.22 | - | -
Lacaldehyde reductase (S-propane-1,2-diol forming) | H+ + lald-L + NADH <=> (S)-Propane-1,2-diol + NAD+ | cytosol | 1.1.1.77 | - | -
Glycerol kinase | ATP C10H12N5O13P3 + Glycerol => ADP C10H12N5O10P2 + H+ + Glycerol 3-phosphate | cytosol | 2.7.1.30 | - | -
Glycerol-3-phosphatase | Glycerol 3-phosphate + H2O => Phosphate + Glycerol | cytosol | 3.1.3.2, 3.1.3.21 | - | -
Aldehyde dehydrogenase (phenylacetaldehyde, NAD) | H2O + NAD+ + Phenylacetaldehyde <=> 2 H+ + Phenylacetic acid + NADH | cytosol | 1.2.1.39, 1.2.1.5 | - | -
Phenylacetate-CoA ligase | ATP C10H12N5O13P3 + CoA + Phenylacetic acid => Diphosphate + AMP C10H12N5O7P + Phenylacetyl-CoA | cytosol | 6.2.1.30 | - | -
Aldehyde dehydrogenase (propanal, NADP) | H2O + NADP+ + Propanal => 2 H+ + NADPH + Propionate (n-C3:0) | cytosol | - | - | -
Aldehyde dehydrogenase (butanal, NAD) | Butanal C4H8O + H2O + NAD+ => Butyrate (n-C4:0) + 2 H+ + NADH | cytosol | - | - | -
Acetyl-CoA:butyrate-CoA transferase | Acetyl-CoA + Butyrate (n-C4:0) => Acetate + Butanoyl-CoA | cytosol | 2.8.3.8 | - | -
Allose kinase | all-D + ATP C10H12N5O13P3 => ADP C10H12N5O10P2 + H+ + D-Allose 6-phosphate | cytosol | 2.7.1.55 | - | -
Allose 6-phosphate isomerase | D-Allose 6-phosphate <=> Allulose 6-phosphate | cytosol | 5.3.1.6 | - | -
Allantoate amidohydrolase | Allantoate + 2 H+ + 2 H2O => (-)-Ureidoglycolate + CO2 + 2 Ammonium | cytosol | 3.5.3.9 | - | -
Altronate hydrolase | D-Altronate => 2-Dehydro-3-deoxy-D-gluconate + H2O | cytosol | 4.2.1.7 | - | -
2-dehydro-3-deoxygluconokinase | 2-Dehydro-3-deoxy-D-gluconate + ATP C10H12N5O13P3 => ADP C10H12N5O10P2 + 2-Dehydro-3-deoxy-D-gluconate 6-phosphate + H+ | cytosol | 2.7.1.178, 2.7.1.45 | - | -
Amylomaltase (maltotetraose) | Maltose C12H22O11 + Maltotetraose => glc-D + Maltopentaose | cytosol | 2.4.1.25 | - | -
L-ascorbate 6-phosphate lactonase | L-ascorbate-6-phosphate + H2O => H+ + 3-keto-L-gulonate-6-phosphate | cytosol | 3.1.1, 3.1.1.- | - | -
3-keto-L-gulonate 6-phosphate decarboxylase | 3-keto-L-gulonate-6-phosphate + H+ => CO2 + xu5p-L | cytosol | 4.1.1.85 | - | -
Cinnamate dioxygenase | Trans-Cinnamate + H+ + NADH + O2 => NAD+ + Cis-3-(3-carboxyethenyl)-3,5-cyclohexadiene-1,2-diol | cytosol | 1.14.12.19 | - | -
2,3-dihydroxycinnamate dehydrogenase | Cis-3-(3-carboxyethenyl)-3,5-cyclohexadiene-1,2-diol + NAD+ => H+ + 2,3-dihydroxicinnamic acid + NADH | cytosol | 1.3.1.87 | - | -
2,3-diaminopropionate amonnia lyase | 2,3-diaminopropionate + H2O => Pyruvate + 2 Ammonium | cytosol | 4.3.1.15 | - | -
Diacetylchitobiose-6-phosphate hydrolase | Diacetylchitobiose-6-phosphate + H2O => N-Acetyl-D-glucosamine + N-Acetyl-D-glucosamine 6-phosphate | cytosol | - | - | -
Dihydropteridine reductase | 6,7-Dihydropteridine + 3 H+ + NADPH <=> 5,6,7,8-tetrahydropteridine + NADP+ | cytosol | 1.5.1.34 | - | -
Dihydropteridine reductase (NADH) | 6,7-Dihydropteridine + 3 H+ + NADH <=> 5,6,7,8-tetrahydropteridine + NAD+ | cytosol | 1.5.1.34 | - | -
2,5-diketo-D-gluconate reductase | 2,5-diketo-D-gluconate + H+ + NADPH => NADP+ + 2-Dehydro-L-gulonate | cytosol | - | - | -
2-Dehydro-L-gulonate reductase to gluconate (NADH) | 2-Dehydro-L-gulonate + H+ + NADH => D-Gluconate + NAD+ | cytosol | - | - | -
5-dehydro-D-gluconate reductase | 5-Dehydro-D-gluconate + H+ + NADPH <=> NADP+ + D-Gluconate | cytosol | 1.1.1, 1.1.1.69 | - | -
Gluconokinase | ATP C10H12N5O13P3 + D-Gluconate => ADP C10H12N5O10P2 + H+ + 6-Phospho-D-gluconate | cytosol | 2.7.1.12 | - | -
2-Dehydro-L-gulonate reductase to gluconate (NADPH) | 2-Dehydro-L-gulonate + H+ + NADPH => NADP+ + D-Gluconate | cytosol | - | - | -
2-dehydro-L-gulonate reductase (NADH) | 2-Dehydro-L-gulonate + H+ + NADH => idon-L + NAD+ | cytosol | - | - | -
L-idonate 5-dehydrogenase | 5-Dehydro-D-gluconate + H+ + NADH <=> idon-L + NAD+ | cytosol | 1.1.1.264, 1.1.1.366 | - | -
2,5-diketo-D-gluconate reductase (NADH) | 2,5-diketo-D-gluconate + H+ + NADH => 5-Dehydro-D-gluconate + NAD+ | cytosol | - | - | -
L-indonate 5-dehydrogenase (NADP) | 5-Dehydro-D-gluconate + H+ + NADPH => NADP+ + idon-L | cytosol | 1.1.1.264 | - | -
2,5-diketo-D-gluconate reductase (NADPH) | 2,5-diketo-D-gluconate + H+ + NADPH => 5-Dehydro-D-gluconate + NADP+ | cytosol | 1.1.1, 1.1.1.215 | - | -
2,3 dioxo-L-gulonate reductase | 2,3-Dioxo-L-gulonate + H+ + NADH => 3-Dehydro-L-gulonate + NAD+ | cytosol | 1.1.1.130 | - | -
3-keto-L-gulonate kinase | 3-Dehydro-L-gulonate + ATP C10H12N5O13P3 => ADP C10H12N5O10P2 + H+ + 3-keto-L-gulonate-6-phosphate | cytosol | 2.7.1.53 | - | -
D(-)-tartrate dehydratase | tartr-D => H2O + Oxaloacetate | cytosol | 4.2.1.81 | - | -
L-fucose isomerase | fuc-L <=> fcl-L | cytosol | 5.3.1.3 | - | -
L-fuculokinase | ATP C10H12N5O13P3 + fcl-L => ADP C10H12N5O10P2 + H+ + L-Fuculose 1-phosphate | cytosol | 2.7.1.51 | - | -
Fructoselysine 3-epimerase | Psicoselysine <=> Fructoselysine | cytosol | - | - | -
Fructoselysine Kinase | ATP C10H12N5O13P3 + Fructoselysine => ADP C10H12N5O10P2 + H+ + Fructoselysine Phosphate | cytosol | - | - | -
Glycerol-2-phosphate phosphatase | Glycerol 2-phosphate + H2O => Phosphate + Glycerol | cytosol | 3.1.3.19 | - | -
Glycerol 2-phosphate phosphatase (periplasmic) | Glycerol 2-phosphate + H2O => Phosphate + Glycerol | periplasm | 3.1.3.19 | - | -
Galactarate dehydratase | galct-D => H2O + 5-Dehydro-4-deoxy-D-glucarate | cytosol | 4.2.1.42 | - | -
5-dehydro-4-deoxyglucarate aldolase | 5-Dehydro-4-deoxy-D-glucarate => Pyruvate + 2-Hydroxy-3-oxopropanoate | cytosol | 4.1.2.20 | - | -
L-galactonate oxidoreductase | galctn-L + NAD+ => H+ + D-Tagaturonate + NADH | cytosol | 1.1.1. | - | -
Glucuronate isomerase (D-galacturonate) | D-Galacturonate <=> D-Tagaturonate | cytosol | 5.3.1.12 | - | -
Tagaturonate reductase | D-Altronate + NAD+ <=> H+ + D-Tagaturonate + NADH | cytosol | 1.1.1.58 | - | -
Galactonate dehydratase | galctn-D => 2-Dehydro-3-deoxy-D-galactonate + H2O | cytosol | 4.2.1.140, 4.2.1.6 | - | -
2-dehydro-3-deoxygalactonokinase | 2-Dehydro-3-deoxy-D-galactonate + ATP C10H12N5O13P3 => ADP C10H12N5O10P2 + H+ + 2-Dehydro-3-deoxy-D-galactonate 6-phosphate | cytosol | 2.7.1.178, 2.7.1.58 | - | -
A-galactosidase (melibiose) | H2O + Melibiose C12H22O11 => D-Galactose + glc-D | cytosol | 3.2.1.22 | - | -
Galactokinase | ATP C10H12N5O13P3 + D-Galactose <=> ADP C10H12N5O10P2 + H+ + Alpha-D-Galactose 1-phosphate | cytosol | 2.7.1.6 | - | -
Glucarate dehydratase | D-Glucarate => H2O + 5-Dehydro-4-deoxy-D-glucarate | cytosol | 4.2.1.40 | - | -
Galactitol-1-phosphate dehydrogenase | Galactitol 1-phosphate + NAD+ <=> H+ + tag6p-D + NADH | cytosol | 1.1.1.251, 1.1.1. | - | -
Phosphofructokinase | ATP C10H12N5O13P3 + tag6p-D => tagdp-D + ADP C10H12N5O10P2 + H+ | cytosol | 2.7.1.11, 2.7.1.144, 2.7.1.56 | - | -
Glucuronate isomerase (D-glucuronate) | D-Glucuronate <=> D-Fructuronate | cytosol | 5.3.1.12 | - | -
Hydroxypyruvate reductase (NADH) | H+ + Hydroxypyruvate + NADH => NAD+ + (R)-Glycerate | cytosol | 1.1.1.26, 1.1.1.29, 1.1.1.81 | - | -
Hydroxypyruvate reductase (NADPH) | H+ + Hydroxypyruvate + NADPH => NADP+ + (R)-Glycerate | cytosol | 1.1.1, 1.1.1.79, 1.1.1.81 | - | -
B-galactosidase | H2O + Lactose C12H22O11 => D-Galactose + glc-D | cytosol | 3.2.1.108, 3.2.1.23 | - | -
Lyxose isomerase | lyx-L => xylu-L | cytosol | 5.3.1.- | - | -
2-O-alpha-mannosyl-6-phosphate-D-glycerate hydrolase | H2O + 2(alpha-D-Mannosyl-6-phosphate)-D-glycerate => D-Mannose 6-phosphate + (R)-Glycerate | cytosol | 3.2.1.170 | - | -
Mannose 6-phosphate phosphatase | H2O + D-Mannose 6-phosphate => Phosphate + D-Mannose | cytosol | - | - | -
Hexokinase (D-mannose:ATP) | ATP C10H12N5O13P3 + D-Mannose => ADP C10H12N5O10P2 + H+ + D-Mannose 6-phosphate | cytosol | 2.7.1.1, 2.7.1.7 | - | -
Phosphomannomutase | D-Mannose 1-phosphate <=> D-Mannose 6-phosphate | cytosol | 5.4.2.8 | - | -
2-methylcitrate dehydratase | 2-Methylcitrate => H2O + Cis-2-Methylaconitate | cytosol | 4.2.1.79 | - | -
2-methylisocitrate dehydratase | Cis-2-Methylaconitate + H2O <=> Methylisocitrate | cytosol | 4.2.1.99 | - | -
D-mannonate hydrolyase | D-Mannonate => 2-Dehydro-3-deoxy-D-gluconate + H2O | cytosol | 4.2.1.8 | - | -
2-Oxobutanoate formate lyase | 2-Oxobutanoate + CoA => Propanoyl-CoA + Formate | cytosol | 2.3.1, 2.3.1.54 | - | -
Formyl-CoA Transferase | Formyl-CoA(4-) + Oxalate <=> Formate + Oxalyl-CoA | cytosol | 2.8.3.16 | - | -
Oxalyl-CoA decarboxylase | H+ + Oxalyl-CoA => CO2 + Formyl-CoA(4-) | cytosol | 4.1.1.8 | - | -
Phosphoglycolate phosphatase | 2-Phosphoglycolate + H2O => Phosphate + Glycolate C2H3O3 | cytosol | 3.1.3.18 | - | -
Glycolate oxidase | Glycolate C2H3O3 + Ubiquinone-8 => Glyoxylate + Ubiquinol-8 | cytosol | - | - | -
Glycolate oxidase | Glycolate C2H3O3 + Menaquinone 8 => Menaquinol 8 + Glyoxylate | cytosol | - | - | -
Phytase (periplasm) | 6 H2O + Myo-Inositol hexakisphosphate => 6 Phosphate + Myo-Inositol | periplasm | - | - | -
Phosphopentomutase | Alpha-D-Ribose 1-phosphate <=> Alpha-D-Ribose 5-phosphate | cytosol | 5.4.2, 5.4.2.2, 5.4.2.7 | - | -
Ribose 5-phosphate phosphatase | H2O + Alpha-D-Ribose 5-phosphate => rib-D + Phosphate | cytosol | - | - | -
Ribokinase | ATP C10H12N5O13P3 + rib-D => ADP C10H12N5O10P2 + H+ + Alpha-D-Ribose 5-phosphate | cytosol | 2.7.1.15 | - | -
Phosphopentomutase 2 (deoxyribose) | 2-Deoxy-D-ribose 1-phosphate <=> 2-Deoxy-D-ribose 5-phosphate | cytosol | 5.4.2.7 | - | -
Deoxyribose-phosphate aldolase | 2-Deoxy-D-ribose 5-phosphate => Acetaldehyde + Glyceraldehyde 3-phosphate | cytosol | 4.1.2.4 | - | -
Phenylpropanoate Dioxygenase | H+ + NADH + O2 + Phenylpropanoate => Cis-3-(3-carboxyethyl)-3,5-cyclohexadiene-1,2-diol + NAD+ | cytosol | 1.14.12.19 | - | -
2,3-dihydroxyphenylpropionate dehydrogenase | Cis-3-(3-carboxyethyl)-3,5-cyclohexadiene-1,2-diol + NAD+ => H+ + 3-(2,3-Dihydroxyphenyl)propanoate + NADH | cytosol | 1.3.1.87 | - | -
Ribose 1-phosphokinase | ATP C10H12N5O13P3 + Alpha-D-Ribose 1-phosphate => ADP C10H12N5O10P2 + H+ + D-Ribose 1,5-bisphosphate | cytosol | - | - | -
Ribose-1,5-bisphosphokinase | ATP C10H12N5O13P3 + D-Ribose 1,5-bisphosphate => ADP C10H12N5O10P2 + 5-Phospho-alpha-D-ribose 1-diphosphate | cytosol | 2.7.4.23 | - | -
L-ribulokinase (L-ribulose) | ATP C10H12N5O13P3 + rbl-L => ADP C10H12N5O10P2 + H+ + ru5p-L | cytosol | 2.7.1.16 | - | -
L-ribulose-phosphate 4-epimerase | ru5p-L <=> xu5p-D | cytosol | 5.1.3.4 | - | -
Ring 1,2-epoxyphenylacetyl-CoA isomerase (oxepin-CoA forming) | Ring 1,2-epoxyphenylacetyl-CoA <=> 2-oxepin-2(3H)-ylideneacetyl-CoA | cytosol | - | - | -
Oxepin-CoA hydrolase/ 3-oxo-5,6-dehydrosuberyl-CoA semialdehyde dehydrogenase (NADP+) | 2-oxepin-2(3H)-ylideneacetyl-CoA + 2 H2O + NADP+ => 2 H+ + NADPH + 3-oxo-5,6-dehydrosuberyl-CoA | cytosol | - | - | -
3-oxo-5,6-dehydrosuberyl-CoA thiolase | 3-oxo-5,6-dehydrosuberyl-CoA + CoA => 2,3-dehydroadipyl-CoA + Acetyl-CoA | cytosol | 2.3.1.223 | - | -
2,3-dehydroadipyl-CoA hydratase | 2,3-dehydroadipyl-CoA + H2O <=> (3S)-3-Hydroxyadipyl-CoA | cytosol | 4.2.1.17 | - | -
3-hydroxyadipyl-CoA dehydrogenase (NAD+) | (3S)-3-Hydroxyadipyl-CoA + NAD+ <=> H+ + 3-Oxoadipyl-CoA + NADH | cytosol | 1.1.1.157, 1.1.1.35 | - | -
Acetyl-CoA:acetoacetyl-CoA transferase | Acetoacetate + Acetyl-CoA => Acetate + Acetoacetyl-CoA | cytosol | 2.8.3.8, 2.8.3.9 | - | -
Acetyl-CoA:hexanoate-CoA transferase | Acetyl-CoA + Hexanoate (n-C6:0) => Acetate + Hexanoyl-CoA (n-C6:0CoA) | cytosol | 2.8.3.8 | - | -
Maltose O-acetyltransferase | Acetyl-CoA + Maltose C12H22O11 <=> Acetyl-maltose + CoA | cytosol | 2.3.1.79 | - | -
Rhamnulokinase | ATP C10H12N5O13P3 + L-Rhamnulose => ADP C10H12N5O10P2 + H+ + L-Rhamnulose 1-phosphate | cytosol | 2.7.1.5 | - | -
Taurine dioxygenase | 2-Oxoglutarate + O2 + Taurine C2H7NO3S => Sulfite + CO2 + Succinate + H+ + Aminoacetaldehyde | cytosol | 1.14.11.17 | - | -
UDP-N-acetyl-D-galactosamine pyrophosphohydrolase (periplasm) | H2O + UDP-N-acetyl-D-galactosamine => UMP C9H11N2O9P + N-Acetyl-D-galactosamine 1-phosphate + 2 H+ | periplasm | 3.6.1.45 | - | -
N-acetyl-D-galactosamine 1-phosphatase (periplasm) | N-Acetyl-D-galactosamine 1-phosphate + H2O => N-Acetyl-D-galactosamine + Phosphate | periplasm | 3.1.3.10 | - | -
UDPglucose 4-epimerase | UDPglucose <=> UDPgalactose | cytosol | 5.1.3.2 | - | -
UDPgalactose pyrophosphohydrolase | H2O + UDPgalactose => UMP C9H11N2O9P + Alpha-D-Galactose 1-phosphate + 2 H+ | periplasm | 3.6.1.45 | - | -
D-galactose 1-phosphatase | Alpha-D-Galactose 1-phosphate + H2O => Phosphate + D-Galactose | periplasm | 3.1.3.94 | - | -
UDPglucose pyrophosphohydrolase | H2O + UDPglucose => UMP C9H11N2O9P + D-Glucose 1-phosphate + 2 H+ | periplasm | 3.6.1.45, 3.6.1.8, 3.6.1.9 | - | -
UDP-D-glucuronate pyrophosphohydrolase (periplasm) | H2O + UDP-D-glucuronate => UMP C9H11N2O9P + D-Glucuronate 1-phosphate + 2 H+ | periplasm | - | - | -
Glucuronate 1-phosphate phosphatase (periplasm) | D-Glucuronate 1-phosphate + H2O => D-Glucuronate + Phosphate | periplasm | - | - | -
Xylulokinase | ATP C10H12N5O13P3 + xylu-D => ADP C10H12N5O10P2 + H+ + xu5p-D | cytosol | 2.7.1.17 | - | -
Gamma-glutamyl-gamma aminobutyric acid dehydrogenase | Gamma-glutamyl-gamma-butyraldehyde + H2O + NADP+ <=> 2 H+ + NADPH + Gamma-glutamyl-gamma aminobutyric acid | cytosol | 1.2.1.- | - | -
Gamma-glutamyl-gamma-aminobutyric acid hydrolase | Gamma-glutamyl-gamma aminobutyric acid + H2O => glu-L + 4-Aminobutanoate | cytosol | 3.5.1.94 | - | -
Gamma glutamyl putrescine synthase | ATP C10H12N5O13P3 + glu-L + Putrescine => ADP C10H12N5O10P2 + H+ + Gamma-glutamyl-putrescine + Phosphate | cytosol | 6.3.1.11 | - | -
Gamma glutamyl putrescine oxidase | Gamma-glutamyl-putrescine + H2O + O2 => Hydrogen peroxide + Ammonium + Gamma-glutamyl-gamma-butyraldehyde | cytosol | - | - | -

Subsystem: Alternate Carbon Metabolism